# beta-Lactam resistance - Bacillus sp. SDLI1
KEGG pathway bacs01501
Organism: Bacillus sp. SDLI1 (Prokaryotes > Bacteria > Bacilli > Bacillus)
Derived from the reference map by orthology, which does not show that the pathway is active here.
Class: Human Diseases > Drug resistance: antimicrobial

Interactions and regulation (reference wiring, genes placed by orthology)
Key: -> activation, -| inhibition, => induced expression, =| repressed expression, --- binding, -+- dissociation, ..> indirect effect, -/- lost interaction, ... state change.
AUL54_04575 [penP] -| beta-Lactam antibiotics
beta-Lactam antibiotics -| AUL54_19580 [mrcA]; AUL54_05430 [pbp2A]; AUL54_13570 [abcA]
beta-Lactam antibiotics -> AUL54_04910 [oppA] group (AUL54_04910 [oppA], AUL54_07440 [oppA], AUL54_04905 [oppB], AUL54_04900 [oppC], AUL54_04895 [oppD], AUL54_04890 [oppF]) (indirect effect)
AUL54_04910 [oppA] group -> AUL54_09710 [nagZ] (indirect effect)

Genes
AUL54_09710: hypothetical protein [K01207; EC 3.2.1.52]
AUL54_04910: ABC transporter substrate-binding protein [K15580]
AUL54_07440: hypothetical protein [K15580]
AUL54_04905: peptide ABC transporter permease [K15581]
AUL54_04900: diguanylate cyclase [K15582]
AUL54_04895: peptide ABC transporter ATP-binding protein [K15583]
AUL54_04890: peptide ABC transporter ATP-binding protein [K10823]
AUL54_04575: class A beta-lactamase [K17836; EC 3.5.2.6]
AUL54_13570: multidrug ABC transporter permease [K18104; EC 7.6.2.2]
AUL54_19580: peptidase [K05366; EC 2.4.99.28, 3.4.16.4]
AUL54_05430: penicillin-binding protein [K12555; EC 2.4.99.28, 3.4.16.4]
